# Fatty acid biosynthesis - Helicobacter pylori F32
KEGG pathway heq00061
Organism: Helicobacter pylori F32 (Prokaryotes > Bacteria > Campylobacterota > Helicobacter)
Derived from the reference map by orthology, which does not show that the pathway is active here.
Class: Metabolism > Lipid metabolism

## Fatty acid biosynthesis, elongation (module M00083, complete in this genome)
(1) Acetyl-[acyl-carrier protein] + Malonyl-[acyl-carrier protein] => Acetoacetyl-[acp]. Acetyl-[acyl-carrier protein] + Malonyl-[acyl-carrier protein] <=> Acetoacetyl-[acp] + CO2 + Acyl-carrier protein (R04355, EC 2.3.1.179). Catalysed by 3-oxoacyl-[acyl-carrier-protein] synthase II: fabB (HPF32_0534).
(2) Acetoacetyl-[acp] <=> (3R)-3-Hydroxybutanoyl-[acyl-carrier protein]. (3R)-3-Hydroxybutanoyl-[acyl-carrier protein] + NADP+ <=> Acetoacetyl-[acp] + NADPH + H+ (R04533, EC 1.1.1.100). Catalysed by 3-oxoacyl-[acyl-carrier protein] reductase: fabG (HPF32_0536).
(3) (3R)-3-Hydroxybutanoyl-[acyl-carrier protein] <=> But-2-enoyl-[acyl-carrier protein]. (3R)-3-Hydroxybutanoyl-[acyl-carrier protein] <=> But-2-enoyl-[acyl-carrier protein] + H2O (R04428, EC 4.2.1.59). Catalysed by 3-hydroxyacyl-[acyl-carrier-protein] dehydratase: fabZ (HPF32_0027).
(4) But-2-enoyl-[acyl-carrier protein] <=> Butyryl-[acp]. Butyryl-[acp] + NAD+ <=> But-2-enoyl-[acyl-carrier protein] + NADH + H+ (R04429, EC 1.3.1.9). Catalysed by enoyl-[acyl-carrier protein] reductase I: fabI (HPF32_0203). Alternatively: Butyryl-[acp] + NADP+ <=> But-2-enoyl-[acyl-carrier protein] + NADPH + H+ (R04430, EC 1.3.1.10). Catalysed by enoyl-[acyl-carrier protein] reductase I: fabI.
(5) Butyryl-[acp] + Malonyl-[acyl-carrier protein] => 3-Oxohexanoyl-[acp]. Butyryl-[acp] + Malonyl-[acyl-carrier protein] <=> 3-Oxohexanoyl-[acp] + CO2 + Acyl-carrier protein (R04952, EC 2.3.1.179). Catalysed by 3-oxoacyl-[acyl-carrier-protein] synthase II: fabB.
(6) 3-Oxohexanoyl-[acp] <=> (3R)-3-Hydroxyhexanoyl-[acyl-carrier protein]. (3R)-3-Hydroxyhexanoyl-[acyl-carrier protein] + NADP+ <=> 3-Oxohexanoyl-[acp] + NADPH + H+ (R04953, EC 1.1.1.100). Catalysed by 3-oxoacyl-[acyl-carrier protein] reductase: fabG.
(7) (3R)-3-Hydroxyhexanoyl-[acyl-carrier protein] <=> trans-Hex-2-enoyl-[acp]. (3R)-3-Hydroxyhexanoyl-[acyl-carrier protein] <=> trans-Hex-2-enoyl-[acp] + H2O (R04954, EC 4.2.1.59). Catalysed by 3-hydroxyacyl-[acyl-carrier-protein] dehydratase: fabZ.
(8) trans-Hex-2-enoyl-[acp] <=> Hexanoyl-[acp]. Hexanoyl-[acp] + NAD+ <=> trans-Hex-2-enoyl-[acp] + NADH + H+ (R04955, EC 1.3.1.9). Catalysed by enoyl-[acyl-carrier protein] reductase I: fabI. Alternatively: Hexanoyl-[acp] + NADP+ <=> trans-Hex-2-enoyl-[acp] + NADPH + H+ (R04956, EC 1.3.1.10). Catalysed by enoyl-[acyl-carrier protein] reductase I: fabI.
(9) Hexanoyl-[acp] + Malonyl-[acyl-carrier protein] => 3-Oxooctanoyl-[acp]. Hexanoyl-[acp] + Malonyl-[acyl-carrier protein] <=> 3-Oxooctanoyl-[acp] + CO2 + Acyl-carrier protein (R04957, EC 2.3.1.179). Catalysed by 3-oxoacyl-[acyl-carrier-protein] synthase II: fabB.
(10) 3-Oxooctanoyl-[acp] <=> (3R)-3-Hydroxyoctanoyl-[acyl-carrier protein]. (3R)-3-Hydroxyoctanoyl-[acyl-carrier protein] + NADP+ <=> 3-Oxooctanoyl-[acp] + NADPH + H+ (R04536, EC 1.1.1.100). Catalysed by 3-oxoacyl-[acyl-carrier protein] reductase: fabG.
(11) (3R)-3-Hydroxyoctanoyl-[acyl-carrier protein] <=> trans-Oct-2-enoyl-[acp]. (3R)-3-Hydroxyoctanoyl-[acyl-carrier protein] <=> trans-Oct-2-enoyl-[acp] + H2O (R04537, EC 4.2.1.59). Catalysed by 3-hydroxyacyl-[acyl-carrier-protein] dehydratase: fabZ.
(12) trans-Oct-2-enoyl-[acp] <=> Octanoyl-[acp]. Octanoyl-[acp] + NAD+ <=> trans-Oct-2-enoyl-[acp] + NADH + H+ (R04958, EC 1.3.1.9). Catalysed by enoyl-[acyl-carrier protein] reductase I: fabI. Alternatively: Octanoyl-[acp] + NADP+ <=> trans-Oct-2-enoyl-[acp] + NADPH + H+ (R04959, EC 1.3.1.10). Catalysed by enoyl-[acyl-carrier protein] reductase I: fabI.
(13) Octanoyl-[acp] + Malonyl-[acyl-carrier protein] => 3-Oxodecanoyl-[acp]. Octanoyl-[acp] + Malonyl-[acyl-carrier protein] <=> 3-Oxodecanoyl-[acp] + CO2 + Acyl-carrier protein (R04960, EC 2.3.1.179). Catalysed by 3-oxoacyl-[acyl-carrier-protein] synthase II: fabB.
(14) 3-Oxodecanoyl-[acp] <=> (3R)-3-Hydroxydecanoyl-[acyl-carrier protein]. (3R)-3-Hydroxydecanoyl-[acyl-carrier protein] + NADP+ <=> 3-Oxodecanoyl-[acp] + NADPH (R04534, EC 1.1.1.100). Catalysed by 3-oxoacyl-[acyl-carrier protein] reductase: fabG.
(15) (3R)-3-Hydroxydecanoyl-[acyl-carrier protein] <=> trans-Dec-2-enoyl-[acp]. (3R)-3-Hydroxydecanoyl-[acyl-carrier protein] <=> trans-Dec-2-enoyl-[acp] + H2O (R04535, EC 4.2.1.59). Catalysed by 3-hydroxyacyl-[acyl-carrier-protein] dehydratase: fabZ.
(16) trans-Dec-2-enoyl-[acp] <=> Decanoyl-[acp]. Decanoyl-[acp] + NAD+ <=> trans-Dec-2-enoyl-[acp] + NADH + H+ (R04961, EC 1.3.1.9). Catalysed by enoyl-[acyl-carrier protein] reductase I: fabI. Alternatively: Decanoyl-[acp] + NADP+ <=> trans-Dec-2-enoyl-[acp] + NADPH + H+ (R04962, EC 1.3.1.10). Catalysed by enoyl-[acyl-carrier protein] reductase I: fabI.
(17) Decanoyl-[acp] + Malonyl-[acyl-carrier protein] => 3-Oxododecanoyl-[acp]. Decanoyl-[acp] + Malonyl-[acyl-carrier protein] <=> 3-Oxododecanoyl-[acp] + CO2 + Acyl-carrier protein (R04963, EC 2.3.1.179). Catalysed by 3-oxoacyl-[acyl-carrier-protein] synthase II: fabB.
(18) 3-Oxododecanoyl-[acp] <=> (3R)-3-Hydroxydodecanoyl-[acyl-carrier protein]. (3R)-3-Hydroxydodecanoyl-[acyl-carrier protein] + NADP+ <=> 3-Oxododecanoyl-[acp] + NADPH + H+ (R04964, EC 1.1.1.100). Catalysed by 3-oxoacyl-[acyl-carrier protein] reductase: fabG.
(19) (3R)-3-Hydroxydodecanoyl-[acyl-carrier protein] <=> trans-Dodec-2-enoyl-[acp]. (3R)-3-Hydroxydodecanoyl-[acyl-carrier protein] <=> trans-Dodec-2-enoyl-[acp] + H2O (R04965, EC 4.2.1.59). Catalysed by 3-hydroxyacyl-[acyl-carrier-protein] dehydratase: fabZ.
(20) trans-Dodec-2-enoyl-[acp] <=> Dodecanoyl-[acyl-carrier protein]. Dodecanoyl-[acyl-carrier protein] + NAD+ <=> trans-Dodec-2-enoyl-[acp] + NADH + H+ (R04724, EC 1.3.1.9). Catalysed by enoyl-[acyl-carrier protein] reductase I: fabI. Alternatively: Dodecanoyl-[acyl-carrier protein] + NADP+ <=> trans-Dodec-2-enoyl-[acp] + NADPH + H+ (R04725, EC 1.3.1.10). Catalysed by enoyl-[acyl-carrier protein] reductase I: fabI.
(21) Dodecanoyl-[acyl-carrier protein] + Malonyl-[acyl-carrier protein] => 3-Oxotetradecanoyl-[acp]. Dodecanoyl-[acyl-carrier protein] + Malonyl-[acyl-carrier protein] <=> 3-Oxotetradecanoyl-[acp] + CO2 + Acyl-carrier protein (R04726, EC 2.3.1.179). Catalysed by 3-oxoacyl-[acyl-carrier-protein] synthase II: fabB.
(22) 3-Oxotetradecanoyl-[acp] <=> (3R)-3-Hydroxytetradecanoyl-[acyl-carrier protein]. (3R)-3-Hydroxytetradecanoyl-[acyl-carrier protein] + NADP+ <=> 3-Oxotetradecanoyl-[acp] + NADPH + H+ (R04566, EC 1.1.1.100). Catalysed by 3-oxoacyl-[acyl-carrier protein] reductase: fabG.
(23) (3R)-3-Hydroxytetradecanoyl-[acyl-carrier protein] <=> trans-Tetradec-2-enoyl-[acp]. (3R)-3-Hydroxytetradecanoyl-[acyl-carrier protein] <=> trans-Tetradec-2-enoyl-[acp] + H2O (R04568, EC 4.2.1.59). Catalysed by 3-hydroxyacyl-[acyl-carrier-protein] dehydratase: fabZ.
(24) trans-Tetradec-2-enoyl-[acp] <=> Tetradecanoyl-[acp]. Tetradecanoyl-[acp] + NAD+ <=> trans-Tetradec-2-enoyl-[acp] + NADH + H+ (R04966, EC 1.3.1.9). Catalysed by enoyl-[acyl-carrier protein] reductase I: fabI. Alternatively: Tetradecanoyl-[acp] + NADP+ <=> trans-Tetradec-2-enoyl-[acp] + NADPH + H+ (R04967, EC 1.3.1.10). Catalysed by enoyl-[acyl-carrier protein] reductase I: fabI.
(25) Tetradecanoyl-[acp] + Malonyl-[acyl-carrier protein] => 3-Oxohexadecanoyl-[acp]. Tetradecanoyl-[acp] + Malonyl-[acyl-carrier protein] <=> 3-Oxohexadecanoyl-[acp] + CO2 + Acyl-carrier protein (R04968, EC 2.3.1.179). Catalysed by 3-oxoacyl-[acyl-carrier-protein] synthase II: fabB.
(26) 3-Oxohexadecanoyl-[acp] <=> (3R)-3-Hydroxypalmitoyl-[acyl-carrier protein]. (3R)-3-Hydroxypalmitoyl-[acyl-carrier protein] + NADP+ <=> 3-Oxohexadecanoyl-[acp] + NADPH + H+ (R04543, EC 1.1.1.100). Catalysed by 3-oxoacyl-[acyl-carrier protein] reductase: fabG.
(27) (3R)-3-Hydroxypalmitoyl-[acyl-carrier protein] <=> trans-Hexadec-2-enoyl-[acp]. (3R)-3-Hydroxypalmitoyl-[acyl-carrier protein] <=> trans-Hexadec-2-enoyl-[acp] + H2O (R04544, EC 4.2.1.59). Catalysed by 3-hydroxyacyl-[acyl-carrier-protein] dehydratase: fabZ.
(28) trans-Hexadec-2-enoyl-[acp] <=> Hexadecanoyl-[acp]. Hexadecanoyl-[acp] + NAD+ <=> trans-Hexadec-2-enoyl-[acp] + NADH + H+ (R04969, EC 1.3.1.9). Catalysed by enoyl-[acyl-carrier protein] reductase I: fabI. Alternatively: Hexadecanoyl-[acp] + NADP+ <=> trans-Hexadec-2-enoyl-[acp] + NADPH + H+ (R04970, EC 1.3.1.10). Catalysed by enoyl-[acyl-carrier protein] reductase I: fabI.

## Fatty acid biosynthesis, initiation (module M00082, complete in this genome)
(1) Acetyl-CoA <=> Malonyl-CoA. ATP + Acetyl-CoA + HCO3- <=> ADP + Orthophosphate + Malonyl-CoA (R00742, EC 6.4.1.2). Catalysed by acetyl-CoA carboxylase, biotin carboxylase subunit: accC (HPF32_1022); acetyl-CoA carboxylase carboxyl transferase subunit alpha: accA (HPF32_0533); acetyl-CoA carboxylase carboxyl transferase subunit beta: accD (HPF32_0409); acetyl-CoA carboxylase biotin carboxyl carrier protein: accB (HPF32_1021).
(2) Malonyl-CoA => Malonyl-[acyl-carrier protein]. Malonyl-CoA + Acyl-carrier protein <=> CoA + Malonyl-[acyl-carrier protein] (R01626, EC 2.3.1.39). Catalysed by [acyl-carrier-protein] S-malonyltransferase: fabD (HPF32_0101).
(3) From the substrate of step 1: Acetyl-CoA => Acetyl-[acyl-carrier protein]. Reaction R01624. No gene is listed for this step.
(4) Acetyl-[acyl-carrier protein] + Malonyl-[acyl-carrier protein] => Acetoacetyl-[acp]. Reaction R04355 (fabB), as in step 1 of module M00083.
Alternative to steps 3-4: Acetyl-CoA + Malonyl-[acyl-carrier protein] => Acetoacetyl-[acp]. Acetyl-CoA + Malonyl-[acyl-carrier protein] <=> Acetoacetyl-[acp] + CoA + CO2 (R10707, EC 2.3.1.180). Catalysed by 3-oxoacyl-[acyl-carrier-protein] synthase III: fabH (HPF32_0210).

## Further reactions
Acyl-[acyl-carrier protein] + Malonyl-[acyl-carrier protein] => 3-Oxoacyl-[acyl-carrier protein]. Acyl-[acyl-carrier protein] + Malonyl-[acyl-carrier protein] <=> 3-Oxoacyl-[acyl-carrier protein] + CO2 + Acyl-carrier protein (R02768, EC 2.3.1.179). Catalysed by 3-oxoacyl-[acyl-carrier-protein] synthase II: fabB.
3-Oxoacyl-[acyl-carrier protein] <=> (3R)-3-Hydroxyacyl-[acyl-carrier protein]. (3R)-3-Hydroxyacyl-[acyl-carrier protein] + NADP+ <=> 3-Oxoacyl-[acyl-carrier protein] + NADPH + H+ (R02767, EC 1.1.1.100). Catalysed by 3-oxoacyl-[acyl-carrier protein] reductase: fabG.
(3R)-3-Hydroxyacyl-[acyl-carrier protein] <=> trans-2,3-Dehydroacyl-[acyl-carrier protein]. (3R)-3-Hydroxyacyl-[acyl-carrier protein] <=> trans-2,3-Dehydroacyl-[acyl-carrier protein] + H2O (R10208, EC 4.2.1.59). Catalysed by 3-hydroxyacyl-[acyl-carrier-protein] dehydratase: fabZ.
trans-2,3-Dehydroacyl-[acyl-carrier protein] <=> Acyl-[acyl-carrier protein]. Acyl-[acyl-carrier protein] + NAD+ <=> trans-2,3-Dehydroacyl-[acyl-carrier protein] + NADH + H+ (R01403, EC 1.3.1.9). Catalysed by enoyl-[acyl-carrier protein] reductase I: fabI.
trans-2,3-Dehydroacyl-[acyl-carrier protein] <=> Acyl-[acyl-carrier protein]. Acyl-[acyl-carrier protein] + NADP+ <=> trans-2,3-Dehydroacyl-[acyl-carrier protein] + NADPH + H+ (R01404, EC 1.3.1.10). Catalysed by enoyl-[acyl-carrier protein] reductase I: fabI.
Hexadecanoyl-[acp] + Malonyl-[acyl-carrier protein] => 3-Oxostearoyl-[acp]. Hexadecanoyl-[acp] + Malonyl-[acyl-carrier protein] <=> 3-Oxostearoyl-[acp] + Acyl-carrier protein + CO2 (R07762, EC 2.3.1.179). Catalysed by 3-oxoacyl-[acyl-carrier-protein] synthase II: fabB.
3-Oxostearoyl-[acp] <=> (3R)-3-Hydroxyoctadecanoyl-[acyl-carrier protein]. 3-Oxostearoyl-[acp] + NADPH + H+ <=> (3R)-3-Hydroxyoctadecanoyl-[acyl-carrier protein] + NADP+ (R07763, EC 1.1.1.100). Catalysed by 3-oxoacyl-[acyl-carrier protein] reductase: fabG.
(3R)-3-Hydroxyoctadecanoyl-[acyl-carrier protein] <=> (2E)-Octadecenoyl-[acp]. (3R)-3-Hydroxyoctadecanoyl-[acyl-carrier protein] <=> (2E)-Octadecenoyl-[acp] + H2O (R07764, EC 2.3.1.-, 4.2.1.-). Catalysed by 3-hydroxyacyl-[acyl-carrier-protein] dehydratase: fabZ.
(2E)-Octadecenoyl-[acp] <=> Octadecanoyl-[acyl-carrier protein]. (2E)-Octadecenoyl-[acp] + NADH + H+ <=> Octadecanoyl-[acyl-carrier protein] + NAD+ (R07765, EC 1.3.1.9). Catalysed by enoyl-[acyl-carrier protein] reductase I: fabI.

## Other genes on the map
acpP (HPF32_0535): acyl carrier protein [K02078]

## Modules complete in this genome
Fatty acid biosynthesis, initiation (M00082)
Fatty acid biosynthesis, elongation (M00083)
